One subsystem of 1423822.8 (Tjmoutinho/Lactobacillus), a genome-scale metabolic model of Loigolactobacillus coryniformis subsp. torquens DSM 20004 = KCTC 3535: 5 reactions and 7 genes.
The model file names no subsystems; reactions are grouped by the subsystem or pathway that their identifiers have in BiGG, VMH, KEGG or MetaCyc, so a group may be only a fragment of its pathway.

1. L-cysteinylglycine dipeptidase, EC 3.4.11.1, 3.4.11.2, 3.4.11.23
   H2O + Cys-Gly <-> Glycine + L-Cysteine  (cytosol)
   Genes: (1423822_._8_._peg_._246 or 1423822_._8_._peg_._288) or 1423822_._8_._peg_._1814

2. L-Glutamate:L-cysteine gamma-ligase (ADP-forming), EC 6.3.2.2
   ATP + L-Glutamate + L-Cysteine -> ADP + Phosphate + H+ + gamma-Glutamylcysteine  (cytosol)
   Genes: 1423822_._8_._peg_._2374

3. glutathione gamma-glutamylaminopeptidase, EC 2.3.2.2, 3.4.19.13
   L-Glutamate + Cys-Gly -> H2O + GSH  (cytosol)

4. Glutathione:hydrogen-peroxide oxidoreductase, EC 1.11.1.9
   H2O2 + 2 GSH -> 2 H2O + Oxidized glutathione  (cytosol)
   Genes: 1423822_._8_._peg_._2445 or 1423822_._8_._peg_._2445

5. Thiosulfate:thiol sulfurtransferase, EC 2.8.1.3
   2 GSH + H2S2O3 <-> H+ + Sulfite + Oxidized glutathione + H2S  (cytosol)
   Genes: 1423822_._8_._peg_._1360 or 1423822_._8_._peg_._906

Subsystem: Glutathione metabolism